Cardiolipin Biosynthesis CL(18:1(11Z)/22:6(4Z,7Z,10Z,13Z,16Z,19Z)/18:1(9Z)/20:4(5Z,8Z,11Z,14Z)) (SMP0094329, PW095350)

Organism: Rattus norvegicus
Category: Metabolite Pathway / Metabolic

Description:
Cardiolipin (CL) is an important component of the inner mitochondrial membrane where it constitutes about 20% of the total lipid composition. It is essential for the optimal function of numerous enzymes that are involved in mitochondrial energy metabolism (Wikipedia). Cardiolipin biosynthesis occurs mainly in the mitochondria, but there also exists an alternative synthesis route for CDP-diacylglycerol that takes place in the endoplasmic reticulum. This second route may supplement this pathway. All membrane-localized enzymes are coloured dark green in the image. First, dihydroxyacetone phosphate (or glycerone phosphate) from glycolysis is used by the cytosolic enzyme glycerol-3-phosphate dehydrogenase [NAD(+)] to synthesize sn-glycerol 3-phosphate. Second, the mitochondrial outer membrane enzyme glycerol-3-phosphate acyltransferase esterifies an acyl-group to the sn-1 position of sn-glycerol 3-phosphate to form 1-acyl-sn-glycerol 3-phosphate (lysophosphatidic acid or LPA). Third, the enzyme 1-acyl-sn-glycerol-3-phosphate acyltransferase converts LPA into phosphatidic acid (PA or 1,2-diacyl-sn-glycerol 3-phosphate) by esterifying an acyl-group to the sn-2 position of the glycerol backbone. PA is then transferred to the inner mitochondrial membrane to continue cardiolipin synthesis. Fourth, magnesium-dependent phosphatidate cytidylyltransferase catalyzes the conversion of PA into CDP-diacylglycerol. Fifth, CDP-diacylglycerol--glycerol-3-phosphate 3-phosphatidyltransferase synthesizes phosphatidylglycerophosphate (PGP). Sixth, phosphatidylglycerophosphatase and protein-tyrosine phosphatase dephosphorylates PGP to form phosphatidylglycerol (PG). Last, cardiolipin synthase catalyzes the synthesis of cardiolipin by transferring a phosphatidyl group from a second CDP-diacylglycerol to PG. It requires a divalent metal cation cofactor.

Steps:
1. NADH + Dihydroxyacetone phosphate + Hydrogen Ion => NAD + Glycerol 3-phosphate; enzyme: Glycerol-3-phosphate dehydrogenase [NAD(+)], cytoplasmic (Gpd1l)
2. Glycerol 3-phosphate + cis-Vaccenoyl-CoA => Coenzyme A + LPA(18:1(11Z)/0:0); enzyme: Glycerol-3-phosphate acyltransferase 2, mitochondrial (Gpat2)
3. Docosahexaenoyl-CoA + LPA(18:1(11Z)/0:0) => Coenzyme A + PA(18:1(11Z)/22:6(4Z,7Z,10Z,13Z,16Z,19Z)); enzyme: 1-acylglycerol-3-phosphate O-acyltransferase 1
4. Transport: PA(18:1(11Z)/22:6(4Z,7Z,10Z,13Z,16Z,19Z)) [Mitochondrial Outer Membrane] => PA(18:1(11Z)/22:6(4Z,7Z,10Z,13Z,16Z,19Z)) [Mitochondrial Inner Membrane]
5. Cytidine triphosphate + PA(18:1(11Z)/22:6(4Z,7Z,10Z,13Z,16Z,19Z)) => CDP-DG(18:1(11Z)/22:6(4Z,7Z,10Z,13Z,16Z,19Z)) + Pyrophosphate; enzyme: Phosphatidate cytidylyltransferase (Cds2); EC 2.7.7.41
6. CDP-DG(18:1(11Z)/22:6(4Z,7Z,10Z,13Z,16Z,19Z)) + Glycerol 3-phosphate => Cytidine monophosphate + PGP(18:1(11Z)/22:6(4Z,7Z,10Z,13Z,16Z,19Z)); enzyme: CDP-diacylglycerol--glycerol-3-phosphate 3-phosphatidyltransferase (Pgs1); EC 2.7.8.5
7. Water + PGP(18:1(11Z)/22:6(4Z,7Z,10Z,13Z,16Z,19Z)) => Phosphate + PG(18:1(11Z)/22:6(4Z,7Z,10Z,13Z,16Z,19Z)); enzyme: Phosphatidylglycerophosphatase and protein-tyrosine phosphatase 1 (Ptpmt1)
8. CDP-DG(18:1(9Z)/20:4(5Z,8Z,11Z,14Z)) + PG(18:1(11Z)/22:6(4Z,7Z,10Z,13Z,16Z,19Z)) => Cytidine monophosphate + CL(18:1(11Z)/22:6(4Z,7Z,10Z,13Z,16Z,19Z)/18:1(9Z)/20:4(5Z,8Z,11Z,14Z)); enzyme: Cardiolipin synthase (CMP-forming) (Crls1)

Linked pathways:
Glycolysis via Dihydroxyacetone phosphate

Proteins:
Phosphatidate cytidylyltransferase (Cds2, G3V8W2); Phosphatidylglycerophosphatase and protein-tyrosine phosphatase 1 (Ptpmt1, G3V7B6); CDP-diacylglycerol--glycerol-3-phosphate 3-phosphatidyltransferase (Pgs1, D4A5W8); Cardiolipin synthase (CMP-forming) (Crls1, Q5U2V5); Glycerol-3-phosphate dehydrogenase [NAD(+)] (Gpd1l, D3ZAP9); Glycerol-3-phosphate acyltransferase 2, mitochondrial (Gpat2, D3ZI76); 1-acylglycerol-3-phosphate O-acyltransferase 1

Metabolites:
CDP-DG(18:1(11Z)/22:6(4Z,7Z,10Z,13Z,16Z,19Z)); CDP-DG(18:1(9Z)/20:4(5Z,8Z,11Z,14Z)); CL(18:1(11Z)/22:6(4Z,7Z,10Z,13Z,16Z,19Z)/18:1(9Z)/20:4(5Z,8Z,11Z,14Z)); Coenzyme A; Cytidine monophosphate; Cytidine triphosphate; Dihydroxyacetone phosphate; Docosahexaenoyl-CoA; Glycerol 3-phosphate; Hydrogen Ion; LPA(18:1(11Z)/0:0); NAD; NADH; PA(18:1(11Z)/22:6(4Z,7Z,10Z,13Z,16Z,19Z)); PG(18:1(11Z)/22:6(4Z,7Z,10Z,13Z,16Z,19Z)); PGP(18:1(11Z)/22:6(4Z,7Z,10Z,13Z,16Z,19Z)); Phosphate; Pyrophosphate; Water; cis-Vaccenoyl-CoA

References:
PMID 15057822, PMID 22673903, PMID 15489334, PMID 15632090